One subsystem of Achromobacter xylosoxidans GCA_022870085.1 (cristalzucsd/Achromobacter_xylosoxidans), a genome-scale metabolic model of Achromobacter xylosoxidans: 41 reactions and 34 genes.
The model file names no subsystems; reactions are grouped by the subsystem or pathway that their identifiers have in BiGG, VMH, KEGG or MetaCyc, so a group may be only a fragment of its pathway.

1. Glucosyltransferase I (LPS core synthesis)
   Inner core oligosaccharide lipid A (E coli) + UDPglucose → H+ + Glucosyl-inner core oligosaccharide lipid A + UDP  (cytoplasm)
   Genes: G_UON38198__46__1
   MetaNetX MNXR143137

2. Glucosyltransferase III (LPS core synthesis)
   Glucosyl-galactosyl-glucosyl-inner core oligosaccharide lipid A + UDPglucose → H+ + Glucosyl-glucosyl-galactosyl-glucosyl-inner core oligosaccharide lipid A + UDP  (cytoplasm)
   Genes: G_UON38196__46__1
   MetaNetX MNXR143139

3. Heptosyltransferase IV (LPS core synthesis), EC 2.4.1.56
   ADP-L-glycero-D-manno-heptose + Glucosyl-glucosyl-galactosyl-glucosyl-inner core oligosaccharide lipid A → H+ + ADP + Core oligosaccharide lipid A  (cytoplasm)
   Genes: G_UON38108__46__1
   MetaNetX MNXR100607

4. Core oligosaccharide lipid A transport via ABC system (periplasm)
   ATP [cytoplasm] + H2O [cytoplasm] + Core oligosaccharide lipid A [cytoplasm] → H+ [cytoplasm] + ADP [cytoplasm] + Phosphate [cytoplasm] + Core oligosaccharide lipid A [periplasm]
   Genes: G_UON38190__46__1
   MetaNetX MNXR96844

5. Core oligosaccharide lipid A transport via ABC system (periplasm to extracellular)
   ATP [cytoplasm] + Core oligosaccharide lipid A [periplasm] + H2O [cytoplasm] → H+ [cytoplasm] + ADP [cytoplasm] + Phosphate [cytoplasm] + Core oligosaccharide lipid A [extracellular]
   Genes: (G_UON41385__46__1 or G_UON41385__46__1) and G_UON40277__46__1 and G_UON40278__46__1 and G_UON38588__46__1 and G_UON39387__46__1 and G_UON40279__46__1 and G_UON39159__46__1
   MetaNetX MNXR96845

6. Core oligosaccharide lipid A:hexadecanoate transferase (n-C16:0) (extracellular membrane)
   H+ + Core oligosaccharide lipid A + Hexadecanoate (n-C16:0) → Hepta-acylated core oligosaccharide lipid A (E. coli) + H2O  (extracellular)
   Genes: G_UON39203__46__1
   MetaNetX MNXR101078

7. Enterobacterial common antigen transferase (flippase, cytoplasm to periplasm)
   Undecaprenyl-diphospho N-acetylglucosamine-N-acetylmannosaminuronate-N-acetamido-4,6-dideoxy-D-galactose [cytoplasm] → Undecaprenyl-diphospho N-acetylglucosamine-N-acetylmannosaminuronate-N-acetamido-4,6-dideoxy-D-galactose [periplasm]
   Genes: G_UON40186__46__1
   MetaNetX MNXR97878

8. KDO(2)-lipid IV A transport via ABC system (periplasm to extracellular)
   ATP [cytoplasm] + KDO(2)-lipid IV(A) [periplasm] + H2O [cytoplasm] → H+ [cytoplasm] + ADP [cytoplasm] + Phosphate [cytoplasm] + KDO(2)-lipid IV(A) [extracellular]
   Genes: G_UON40277__46__1
   MetaNetX MNXR100900

9. Arabinose modified core oligosaccharide lipid A transport via ABC system (periplasm to extracellular)
   ATP [cytoplasm] + 4-Amino-4-deoxy-L-arabinose modified core oligosaccharide lipid A [periplasm] + H2O [cytoplasm] → H+ [cytoplasm] + ADP [cytoplasm] + Phosphate [cytoplasm] + 4-Amino-4-deoxy-L-arabinose modified core oligosaccharide lipid A [extracellular]
   Genes: G_UON40277__46__1
   MetaNetX MNXR95378

10. Enterobacterial common antigen (x4) core oligosaccharide lipid A transport via ABC system (periplasm to extracellular)
   ATP [cytoplasm] + (enterobacterial common antigen)x4 core oligosaccharide lipid A [periplasm] + H2O [cytoplasm] → H+ [cytoplasm] + ADP [cytoplasm] + Phosphate [cytoplasm] + (enterobacterial common antigen)x4 core oligosaccharide lipid A [extracellular]
   Genes: G_UON38374__46__1
   MetaNetX MNXR97871

11. Core oligosaccharide lipid A diphosphate transport via ABC system (periplasm to extracellular)
   Core oligosaccharide lipid A diphosphate [periplasm] + ATP [cytoplasm] + H2O [cytoplasm] → H+ [cytoplasm] + ADP [cytoplasm] + Phosphate [cytoplasm] + Core oligosaccharide lipid A diphosphate [extracellular]
   Genes: G_UON40277__46__1
   MetaNetX MNXR96843

12. Sedoheptulose 7-phosphate isomerase, EC 5.3.1.28
   Sedoheptulose 7-phosphate → D-Glycero-D-manno-heptose 7-phosphate  (cytoplasm)
   Genes: G_UON40266__46__1
   KEGG R05645, R09768; MetaNetX MNXR139387

13. D-glycero-D-manno-heptose 7-phosphate kinase
   ATP + D-Glycero-D-manno-heptose 7-phosphate → H+ + ADP + D-Glycero-D-manno-heptose 1,7-bisphosphate  (cytoplasm)
   Genes: G_UON38455__46__1
   MetaNetX MNXR143147

14. D-glycero-D-manno-heptose 1,7-bisphosphate phosphatase
   H2O + D-Glycero-D-manno-heptose 1,7-bisphosphate → Phosphate + D-Glycero-D-manno-heptose 1-phosphate  (cytoplasm)
   Genes: G_UON39147__46__1
   MetaNetX MNXR100380

15. D-glycero-D-manno-hepose 1-phosphate adenyltransferase, EC 2.7.7.70
   H+ + ATP + D-Glycero-D-manno-heptose 1-phosphate → Diphosphate + ADP-D-glycero-D-manno-heptose  (cytoplasm)
   Genes: G_UON39495__46__1 or G_UON38455__46__1
   Rhea 27468, 27466; KEGG R05644; MetaNetX MNXR100378

16. ADP-D-glycero-D-manno-heptose epimerase, EC 5.1.3.20
   ADP-D-glycero-D-manno-heptose → ADP-L-glycero-D-manno-heptose  (cytoplasm)
   Genes: G_UON38454__46__1
   Rhea 17579, 17578; KEGG R05176; MetaNetX MNXR95551

17. Heptosyltransferase III (LPS core synthesis)
   ADP-L-glycero-D-manno-heptose + Phospho-heptosyl-heptosyl-kdo2-lipidA → Heptosyl-phospho-heptosyl-heptosyl-kdo2-lipidA + H+ + ADP  (cytoplasm)
   Genes: G_UON43815__46__1
   MetaNetX MNXR100606

18. Heptosyltransferase I (LPS core synthesis), EC 2.4
   ADP-L-glycero-D-manno-heptose + KDO(2)-lipid (A) → H+ + Heptosyl-kdo2-lipidA + ADP  (cytoplasm)
   Genes: G_UON43815__46__1
   Rhea 28404, 28405; MetaNetX MNXR100602

19. Undecaprenyl phosphate-L-Ara4FN transferase
   Uridine 5''-diphospho-{beta}-4-deoxy-4-formamido-L-arabinose + Undecaprenyl phosphate → Undecaprenyl phosphate-4-amino-4-formyl-L-arabinose + UDP  (cytoplasm)
   Genes: G_UON39288__46__1
   MetaNetX MNXR105133

20. O16 antigen (x4) core oligosaccharide lipid A transport via ABC system (periplasm to extracellular)
   ATP [cytoplasm] + H2O [cytoplasm] + (O16 antigen)x4 core oligosaccharide lipid A [periplasm] → H+ [cytoplasm] + (O16 antigen)x4 core oligosaccharide lipid A [extracellular] + ADP [cytoplasm] + Phosphate [cytoplasm]
   Genes: (G_UON41385__46__1 or G_UON41385__46__1) and G_UON40277__46__1 and G_UON40278__46__1 and G_UON38588__46__1 and G_UON39387__46__1 and G_UON40279__46__1 and G_UON39159__46__1
   MetaNetX MNXR102075

21. 3-deoxy -D-manno-octulosonic -acid 8-phosphate synthase, EC 2.5.1.55
   Phosphoenolpyruvate + H2O + D-Arabinose 5-phosphate → Phosphate + 3-Deoxy-D-manno-octulosonate 8-phosphate  (cytoplasm)
   Genes: G_UON42218__46__1
   Rhea 14054, 14053; KEGG R03254; MetaNetX MNXR141202

22. 3-deoxy-manno-octulosonate-8-phosphatase, EC 3.1.3.45
   H2O + 3-Deoxy-D-manno-octulosonate 8-phosphate → Phosphate + 3-Deoxy-D-manno-2-octulosonate  (cytoplasm)
   Genes: G_UON40280__46__1
   Rhea 11501, 11503; MetaNetX MNXR141191

23. 3-deoxy-manno-octulosonate cytidylyltransferase, EC 2.7.7.38
   CTP + 3-Deoxy-D-manno-2-octulosonate → Diphosphate + CMP-3-deoxy-D-manno-octulosonate  (cytoplasm)
   Genes: G_UON42070__46__1
   Rhea 23449, 23448; MetaNetX MNXR100932

24. 3-deoxy-D-manno-octulosonic acid transferase, EC 2.4.99.12
   CMP-3-deoxy-D-manno-octulosonate + 2,3,2'3'-Tetrakis(beta-hydroxymyristoyl)-D-glucosaminyl-1,6-beta-D-glucosamine 1,4'-bisphosphate → H+ + CMP + KDO-lipid IV(A)  (cytoplasm)
   Genes: G_UON40144__46__1
   Rhea 28067, 28068; KEGG R04658; MetaNetX MNXR101683

25. 3-deoxy-D-manno-octulosonic acid transferase, EC 2.4.99.13
   CMP-3-deoxy-D-manno-octulosonate + KDO-lipid IV(A) → H+ + CMP + KDO(2)-lipid IV(A)  (cytoplasm)
   Genes: G_UON40144__46__1
   Rhea 28063, 28062; KEGG R05074, R06285; MetaNetX MNXR101684

26. Endotoxin Synthesis (lauroyl transferase), EC 2.3.1.241
   Dodecanoyl-ACP (n-C12:0ACP) + KDO(2)-lipid IV(A) → KDO(2)-lipid IV(A) with laurate + Acyl carrier protein  (cytoplasm)
   Genes: G_UON40175__46__1 or G_UON40175__46__1
   MetaNetX MNXR97899

27. UDP-N-acetylglucosamine acyltransferase, EC 2.3.1.129
   UDP-N-acetyl-D-glucosamine + (R)-3-Hydroxytetradecanoyl-[acyl-carrier protein] ⇌ UDP-3-O-(3-hydroxytetradecanoyl)-N-acetylglucosamine + Acyl carrier protein  (cytoplasm)
   Genes: G_UON43386__46__1
   KEGG R04567; MetaNetX MNXR105028

28. UDP-3-O-acetylglucosamine deacetylase, EC 3.5.1.108
   UDP-3-O-(3-hydroxytetradecanoyl)-N-acetylglucosamine + H2O → Acetate + UDP-3-O-(3-hydroxytetradecanoyl)-D-glucosamine  (cytoplasm)
   Genes: G_UON39213__46__1
   Rhea 25212, 25209; KEGG R04587; MetaNetX MNXR105110

29. UDP-3-O-(3-hydroxymyristoyl)glucosamine acyltransferase, EC 2.3.1.191
   UDP-3-O-(3-hydroxytetradecanoyl)-D-glucosamine + (R)-3-Hydroxytetradecanoyl-[acyl-carrier protein] → H+ + UDP-2,3-bis(3-hydroxytetradecanoyl)glucosamine + Acyl carrier protein  (cytoplasm)
   Genes: G_UON43388__46__1
   KEGG R04550; MetaNetX MNXR105007

30. UDP-sugar hydrolase, EC 3.6.1.54
   UDP-2,3-bis(3-hydroxytetradecanoyl)glucosamine + H2O → 2 H+ + UMP + 2,3-Bis(3-hydroxytetradecanoyl)-beta-D-glucosaminyl 1-phosphate  (cytoplasm)
   Genes: G_UON41622__46__1
   Rhea 25216, 25215; KEGG R04549; MetaNetX MNXR105170

31. Lipid A disaccaride synthase, EC 2.4.1.182
   2,3-Bis(3-hydroxytetradecanoyl)-beta-D-glucosaminyl 1-phosphate + UDP-2,3-bis(3-hydroxytetradecanoyl)glucosamine → H+ + Lipid A Disaccharide + UDP  (cytoplasm)
   Genes: G_UON43385__46__1
   Rhea 22668, 22669; KEGG R04606; MetaNetX MNXR101119

32. Tetraacyldisaccharide 4'kinase, EC 2.7.1.130
   ATP + Lipid A Disaccharide → H+ + ADP + 2,3,2'3'-Tetrakis(beta-hydroxymyristoyl)-D-glucosaminyl-1,6-beta-D-glucosamine 1,4'-bisphosphate  (cytoplasm)
   Genes: G_UON42073__46__1
   Rhea 20702, 20701; KEGG R04657; MetaNetX MNXR104762

33. Endotoxin Synthesis (myristoyl transferase), EC 2.3.1.243
   KDO(2)-lipid IV(A) with laurate + Myristoyl-ACP (n-C14:0ACP) → KDO(2)-lipid (A) + Acyl carrier protein  (cytoplasm)
   Genes: G_UON40174__46__1
   MetaNetX MNXR97901

34. Lipid A transport via ABC system (periplasm)
   KDO(2)-lipid (A) [cytoplasm] + ATP [cytoplasm] + H2O [cytoplasm] → H+ [cytoplasm] + ADP [cytoplasm] + Phosphate [cytoplasm] + KDO(2)-lipid (A) [periplasm]
   Genes: G_UON38190__46__1
   Rhea 35251, 35254; MetaNetX MNXR101082

35. Lipid A transport via ABC system (periplasm to extracellular)
   KDO(2)-lipid (A) [periplasm] + ATP [cytoplasm] + H2O [cytoplasm] → H+ [cytoplasm] + ADP [cytoplasm] + Phosphate [cytoplasm] + KDO(2)-lipid (A) [extracellular]
   Genes: (G_UON41385__46__1 or G_UON41385__46__1) and G_UON40277__46__1 and G_UON40278__46__1 and G_UON38588__46__1 and G_UON39387__46__1 and G_UON40279__46__1 and G_UON39159__46__1
   MetaNetX MNXR101083

36. Lipid A:hexadecanoate transferase (n-C16:0) (extracellular membrane)
   H+ + KDO(2)-lipid (A) + Hexadecanoate (n-C16:0) → Hepta-acylated KDO(2)-lipid (A) + H2O  (extracellular)
   Genes: G_UON39203__46__1
   MetaNetX MNXR101079

37. Endotoxin Synthesis (palmitoleoyl ACP)
   Cis-hexadec-9-enoyl-[acyl-carrier protein] (n-C16:1) + KDO(2)-lipid IV(A) → KDO(2)-lipid IV(A) with palmitoleoyl + Acyl carrier protein  (cytoplasm)
   Genes: G_UON40174__46__1
   MetaNetX MNXR97903

38. Endotoxin Synthesis (myristoyl transferase)
   KDO(2)-lipid IV(A) with palmitoleoyl + Myristoyl-ACP (n-C14:0ACP) → Cold adapted KDO(2)-lipid (A) + Acyl carrier protein  (cytoplasm)
   Genes: G_UON40174__46__1
   MetaNetX MNXR97904

39. Lipid (cold) A transport via ABC system (periplasm)
   ATP [cytoplasm] + H2O [cytoplasm] + Cold adapted KDO(2)-lipid (A) [cytoplasm] → H+ [cytoplasm] + Cold adapted KDO(2)-lipid (A) [periplasm] + ADP [cytoplasm] + Phosphate [cytoplasm]
   Genes: G_UON38190__46__1
   MetaNetX MNXR101077

40. Cold lipid A transport via ABC system (periplasm to extracellular)
   Cold adapted KDO(2)-lipid (A) [periplasm] + ATP [cytoplasm] + H2O [cytoplasm] → H+ [cytoplasm] + ADP [cytoplasm] + Cold adapted KDO(2)-lipid (A) [extracellular] + Phosphate [cytoplasm]
   Genes: G_UON40277__46__1
   MetaNetX MNXR96766

41. Phosphoethanolamine lipid A transport via ABC system (periplasm to extracellular)
   ATP [cytoplasm] + Phosphoethanolamine KDO(2)-lipid (A) [periplasm] + H2O [cytoplasm] → H+ [cytoplasm] + ADP [cytoplasm] + Phosphate [cytoplasm] + Phosphoethanolamine KDO(2)-lipid (A) [extracellular]
   Genes: G_UON39959__46__1
   MetaNetX MNXR97922

Subsystem: Lipopolysaccharide Biosynthesis / Recycling